One subsystem of Model Exported from COBRA Toolbox (emilpaulitz/PCM), a genome-scale metabolic model of an organism or community that the file does not name: 7 reactions.

- 2 H+, proton + Chorismate <=> Isochorismate in the chloroplast. chorismate hydroxymutase (EC 5.4.4.2), no gene assigned.
- alpha-Ketoglutarate, 2-Oxoglutarate + 2 H+, proton + Isochorismate => CO2, carbon dioxide + 2-Succinyl-5-enolpyruvyl-6-hydroxy-3-cyclohexene-1-carboxylate in the chloroplast. 2-succinyl-5-enolpyruvyl-6-hydroxy-3-cyclohexene-1-carboxylate synthase (EC 2.2.1.9), no gene assigned. Imported from aragem model, gpr from Uniprot
- 2-Succinyl-5-enolpyruvyl-6-hydroxy-3-cyclohexene-1-carboxylate => Pyruvate + H+, proton + (1R,6R)-6-Hydroxy-2-succinylcyclohexa-2,4-diene-1-carboxylate in the chloroplast. 2-succinyl-6-hydroxy-2,4-cyclohexadiene-1-carboxylate synthase (EC 4.2.99.20), no gene assigned. Imported from aragem model, gpr from Uniprot
- Adenosine 5-triphosphate + CoA + 3 H+, proton + 2-Succinylbenzoate => Diphosphate, Pyrophosphate + Adenosine 5-monophosphate + 2-Succinylbenzoyl-CoA in the chloroplast. O-succinylbenzoate:CoA ligase (AMP-forming) (EC 6.2.1.26), no gene assigned. Imported from aragem model, gpr from Uniprot
- 2-Succinylbenzoyl-CoA => H2O, water + 1,4-Dihydroxy-2-naphthoyl-CoA in the chloroplast. 4-(2-carboxyphenyl)-4-oxobutanoyl-CoA dehydratase (cyclizing) (EC 4.1.3.36), no gene assigned. Evidence and GPR from Uniprot or BRENDA
- H2O, water + 1,4-Dihydroxy-2-naphthoyl-CoA <=> CoA + 4 H+, proton + 1,4-Dihydroxy-2-naphthoate in the chloroplast. 1,4-dihydroxy-2-naphthoyl-CoA hydrolase (EC 3.1.2.28), encoded by unknown gene.
- (1R,6R)-6-Hydroxy-2-succinylcyclohexa-2,4-diene-1-carboxylate => H2O, water + 2-Succinylbenzoate in the chloroplast. (1R,6R)-6-hydroxy-2-succinylcyclohexa-2,4-diene-1-carboxylate hydrolyase (2-succinylbenzoate-forming) (EC 4.2.1.113), no gene assigned. Imported from aragem model, gpr from Uniprot

Subsystem: MetaCyc:2-carboxy-1,4-naphthoquinol biosynthesis